Purine metabolism in Faecalibaculum rodentium
Subsystem of 1702221.0 (lanl/friendlyNets), a genome-scale metabolic model of Faecalibaculum rodentium. It holds 47 reactions and 30 genes.
The model file names no subsystems; reactions are grouped by the subsystem or pathway that their identifiers have in BiGG, VMH, KEGG or MetaCyc, so a group may be only a fragment of its pathway.

1. inosine:phosphate alpha-D-ribosyltransferase (rxn01358_c0), EC 2.4.2.1, 2.4.2.15
   Inosine + Phosphate ⇌ Ribose 1-phosphate + HYXN  (cytosol)
   Genes: deoD [WP_067554192.1]

2. IMP:diphosphate phospho-D-ribosyltransferase (rxn00836_c0), EC 2.4.2.8
   PRPP + HYXN → PPi + H+ + IMP  (cytosol)
   Genes: hpt [WP_067559865.1]

3. IMP:L-aspartate ligase (GDP-forming) (rxn00838_c0), EC 6.3.4.4
   GTP + L-Aspartate + IMP → Phosphate + GDP + 2 H+ + Adenylosuccinate  (cytosol)
   Genes: aalo17_RS04125 [WP_067555917.1]

4. N6-(1,2-dicarboxyethyl)AMP AMP-lyase (fumarate-forming) (rxn00800_c0), EC 4.3.2.2
   Adenylosuccinate ⇌ AMP + Fumarate  (cytosol)
   Genes: purB [WP_067556647.1] or purB [WP_067556647.1]

5. 1-(5'-Phosphoribosyl)-5-amino-4-(N-succinocarboxamide)-imidazole AMP-lyase (rxn03136_c0), EC 4.3.2.2
   SAICAR ⇌ H+ + Fumarate + AICAR  (cytosol)
   Genes: purB [WP_067556647.1]

6. 1-(5'-Phosphoribosyl)-5-amino-4-imidazolecarboxamide:pyrophosphate phosphoribosyltransferase (rxn03039_c0), EC 2.4.2.7
   AICAR + PPi + H+ ⇌ 5-Amino-4-imidazolecarboxyamide + PRPP  (cytosol)
   Genes: aalo17_RS04615 [WP_067556142.1]

7. AMP:diphosphate phospho-D-ribosyltransferase (rxn00139_c0), EC 2.4.2.7, 2.4.2.8
   PRPP + Adenine → PPi + AMP + H+  (cytosol)
   Genes: aalo17_RS04615 [WP_067556142.1]

8. 5-phosphoribosylamine:diphosphate phospho-alpha-D-ribosyltransferase (glutamate-amidating) (rxn00790_c0), EC 2.4.2.14
   H2O + L-Glutamine + PRPP → 5-Phosphoribosylamine + PPi + L-Glutamate + H+  (cytosol)
   Genes: aalo17_RS03290 [WP_067555568.1] or purF [WP_067554051.1] or aalo17_RS00150 [WP_067553949.1]

9. 5-Phospho-D-ribosylamine:glycine ligase (ADP-forming) (rxn02895_c0), EC 6.3.4.13
   ATP + Glycine + 5-Phosphoribosylamine → ADP + Phosphate + H+ + GAR  (cytosol)
   Genes: purD [WP_067560006.1]

10. 10-Formyltetrahydrofolate:5'-phosphoribosylglycinamide formyltransferase (rxn03004_c0), EC 2.1.2.2
   10-Formyltetrahydrofolate + GAR ⇌ H+ + Tetrahydrofolate + N-Formyl-GAR  (cytosol)
   Genes: purN [WP_067553955.1]

11. 10-Formyltetrahydrofolate:5'-phosphoribosyl-5-amino-4-imidazolecarboxamide formyltransferase (rxn03137_c0), EC 2.1.2.3
   10-Formyltetrahydrofolate + AICAR ⇌ Tetrahydrofolate + FAICAR  (cytosol)
   Genes: purH [WP_067553958.1]

12. IMP 1,2-hydrolase (decyclizing) (rxn00832_c0), EC 2.1.2.3, 3.5.4.10
   H2O + IMP ⇌ FAICAR  (cytosol)
   Genes: purH [WP_067553958.1]

13. 5'-Phosphoribosylformylglycinamide:L-glutamine amido-ligase (ADP-forming) (rxn03084_c0), EC 6.3.5.3
   H2O + ATP + L-Glutamine + N-Formyl-GAR → ADP + Phosphate + L-Glutamate + H+ + 5'-Phosphoribosylformylglycinamidine  (cytosol)
   Genes: aalo17_RS00145 [WP_067553945.1] and aalo17_RS00145 [WP_067553945.1]

14. 2-(Formamido)-N1-(5-phosphoribosyl)acetamidine cyclo-ligase (ADP-forming) (rxn02937_c0), EC 6.3.3.1
   5'-Phosphoribosylformylglycinamidine + ATP → AIR + ADP + Phosphate + H+  (cytosol)
   Genes: purM [WP_067553952.1]

15. GMP:diphosphate 5-phospho-alpha-D-ribosyltransferase (rxn00915_c0), EC 2.4.2.22, 2.4.2.7, 2.4.2.8
   PRPP + Guanine → PPi + H+ + GMP  (cytosol)
   Genes: hpt [WP_067559865.1]

16. ATP:GMP phosphotransferase (rxn00239_c0), EC 2.7.4.8
   ATP + H+ + GMP ⇌ ADP + GDP  (cytosol)
   Genes: gmk [WP_067556500.1]

17. XMP:pyrophosphate phosphoribosyltransferase (rxn01544_c0), EC 2.4.2.22, 2.4.2.8
   XAN + PRPP → PPi + H+ + XMP  (cytosol)
   Genes: xpt [WP_067560182.1]

18. Xanthosine-5'-phosphate:L-glutamine amido-ligase (AMP-forming) (rxn00917_c0), EC 6.3.5.2
   H2O + ATP + L-Glutamine + XMP → GMP + PPi + AMP + L-Glutamate + 3 H+  (cytosol)
   Genes: guaA [WP_067554359.1] or guaA [WP_067554359.1]

19. IMP:NAD+ oxidoreductase (rxn00834_c0), EC 1.1.1.205
   H2O + NAD + IMP ⇌ NADH + H+ + XMP  (cytosol)
   Genes: aalo17_RS03810 [WP_067555797.1]

20. Deoxyinosine:orthophosphate ribosyltransferase (rxn01985_c0), EC 2.4.2.1, 2.4.2.4
   Deoxyinosine + Phosphate ⇌ HYXN + deoxyribose-1-phosphate  (cytosol)
   Genes: deoD [WP_067554192.1]

21. Deoxyadenosine:orthophosphate ribosyltransferase (rxn01859_c0), EC 2.4.2.1
   Deoxyadenosine + Phosphate ⇌ Adenine + deoxyribose-1-phosphate  (cytosol)
   Genes: deoD [WP_067554192.1]

22. Adenine aminohydrolase (rxn00926_c0), EC 3.5.4.2
   H2O + H+ + Adenine → NH3 + HYXN  (cytosol)
   Genes: ade [WP_067558110.1]

23. Adenosine:phosphate alpha-D-ribosyltransferase (rxn01138_c0), EC 2.4.2.1
   Adenosine + Phosphate ⇌ Adenine + Ribose 1-phosphate  (cytosol)
   Genes: deoD [WP_067554192.1]

24. guanosine:phosphate alpha-D-ribosyltransferase (rxn01548_c0), EC 2.4.2.1, 2.4.2.15
   Guanosine + Phosphate ⇌ Guanine + Ribose 1-phosphate  (cytosol)
   Genes: deoD [WP_067554192.1]

25. Deoxyguanosine:orthophosphate ribosyltransferase (rxn01446_c0), EC 2.4.2.1, 2.4.2.4
   Deoxyguanosine + Phosphate ⇌ Guanine + deoxyribose-1-phosphate  (cytosol)
   Genes: deoD [WP_067554192.1]

26. Xanthosine:orthophosphate ribosyltransferase (rxn01649_c0), EC 2.4.2.-, 2.4.2.1
   Xanthosine + Phosphate ⇌ XAN + Ribose 1-phosphate  (cytosol)
   Genes: deoD [WP_067554192.1]

27. XTP pyrophosphohydrolase (rxn01962_c0), EC 3.6.1.-, 3.6.1.19, 3.6.1.66
   XTP + H2O → XMP + PPi + 2 H+  (cytosol)
   Genes: rdgB [WP_067555905.1]

28. guanosine-3',5'-bis(diphosphate) 3'-diphosphohydrolase (rxn00242_c0), EC 3.1.7.2
   Guanosine 3',5'-bis(diphosphate) + H2O → GDP + PPi  (cytosol)
   Genes: aalo17_RS04620 [WP_067556145.1]

29. Inosine 5'-triphosphate pyrophosphohydrolase (rxn00514_c0), EC 3.6.1.-, 3.6.1.19, 3.6.1.8
   ITP + H2O → PPi + 2 H+ + IMP  (cytosol)
   Genes: rdgB [WP_067555905.1]

30. ATP:AMP phosphotransferase (rxn00097_c0), EC 2.7.4.3
   ATP + AMP + H+ ⇌ 2 ADP  (cytosol)
   Genes: aalo17_RS02050 [WP_067554944.1]

31. 2'-Deoxyguanosine 5'-triphosphate:oxydized-thioredoxin 2'-oxidoreductase (rxn05234_c0), EC 1.17.4.2
   GTP + trdrd → H2O + dGTP + trdox  (cytosol)
   Genes: nrdD [WP_067559173.1] or nrdD [WP_082743227.1]

32. dGTP:pyruvate 2-O-phosphotransferase (rxn01354_c0), EC 2.7.1.40
   dGTP + Pyruvate ⇌ dGDP + Phosphoenolpyruvate + H+  (cytosol)
   Genes: pyk [WP_067555598.1] or aalo17_RS11160 [WP_067559562.1]

33. dATP:pyruvate 2-O-phosphotransferase (rxn00840_c0), EC 2.7.1.40
   Pyruvate + dATP ⇌ Phosphoenolpyruvate + H+ + dADP  (cytosol)
   Genes: pyk [WP_067555598.1] or aalo17_RS11160 [WP_067559562.1]

34. ATP:dAMP phosphotransferase (rxn01127_c0), EC 2.7.4.11, 2.7.4.3
   dAMP + ATP + H+ ⇌ ADP + dADP  (cytosol)
   Genes: aalo17_RS02050 [WP_067554944.1]

35. ATP:(d)GMP phosphotransferase (rxn01509_c0), EC 2.7.4.12, 2.7.4.8
   dGMP + ATP + H+ ⇌ ADP + dGDP  (cytosol)
   Genes: gmk [WP_067556500.1]

36. 5-carboxyamino-1-(5-phospho-D-ribosyl)imidazole carboxymutase (rxn05115_c0), EC 5.4.99.18
   5-phosphoribosyl-5-carboxyaminoimidazole ⇌ 5'-Phosphoribosyl-4-carboxy-5-aminoimidazole  (cytosol)
   Genes: purE [WP_067553942.1]

37. 1-(5-Phosphoribosyl)-5-amino-4-carboxyimidazole:L-aspartate ligase (ADP-forming) (rxn03147_c0), EC 6.3.2.6
   5'-Phosphoribosyl-4-carboxy-5-aminoimidazole + ATP + L-Aspartate → SAICAR + ADP + Phosphate + H+  (cytosol)
   Genes: purC [WP_067556650.1]

38. ADPribose ribophosphohydrolase (rxn00775_c0), EC 3.6.1.-, 3.6.1.13, 3.6.1.21
   ADPribose + H2O → AMP + 2 H+ + ribose-5-phosphate  (cytosol)
   Genes: aalo17_RS05385 [WP_067556564.1]

39. 2'-Deoxyadenosine 5'-diphosphate:oxidized-thioredoxin 2'-oxidoreductase (rxn05231_c0), EC 1.17.4.1
   ADP + trdrd → H2O + dADP + trdox  (cytosol)
   Genes: aalo17_RS09720 [WP_067558810.1] or aalo17_RS09725 [WP_067560227.1]

40. GTP:pyruvate 2-O-phosphotransferase (rxn00304_c0), EC 2.7.1.40
   Pyruvate + GTP → GDP + Phosphoenolpyruvate + H+  (cytosol)
   Genes: pyk [WP_067555598.1] or aalo17_RS11160 [WP_067559562.1]

41. ATP:GTP 3'-diphosphotransferase (rxn00303_c0), EC 2.7.6.5
   ATP + GTP → Guanosine 5'-triphosphate,3'-diphosphate + AMP + 2 H+  (cytosol)
   Genes: aalo17_RS04620 [WP_067556145.1]

42. GTP phosphohydrolase (vesicle-releasing) (rxn00241_c0), EC 3.6.1.15, 3.6.1.5, 3.6.5.1
   H2O + GTP → Phosphate + GDP + H+  (cytosol)
   Genes: rsgA [WP_236940519.1]

43. 2'-Deoxyguanosine 5'-diphosphate:oxidized-thioredoxin 2'-oxidoreductase (rxn05233_c0), EC 1.17.4.1
   GDP + trdrd → H2O + dGDP + trdox  (cytosol)
   Genes: aalo17_RS09720 [WP_067558810.1] or aalo17_RS09725 [WP_067560227.1]

44. 2'-Deoxyinosine-5'-triphosphate pyrophosphohydrolase (rxn02518_c0), EC 3.6.1.-, 3.6.1.19
   dITP + H2O → dIMP + PPi + 2 H+  (cytosol)
   Genes: rdgB [WP_067555905.1]

45. 2'-Deoxyadenosine 5'-triphosphate:oxydized-thioredoxin 2'-oxidoreductase (rxn05232_c0), EC 1.17.4.2
   ATP + trdrd → H2O + dATP + trdox  (cytosol)
   Genes: nrdD [WP_067559173.1] or nrdD [WP_082743227.1]

46. rxn04457 (rxn04457_c0)
   5-Hydroxy-2-oxo-4-ureido-2,5-dihydro-1H-imidazole-5-carboxylate → (R)-Allantoin + CO2  (cytosol)

47. ATP:GDP phosphotransferase (rxn00237_c0), EC 2.7.4.6
   ATP + GDP → ADP + GTP  (cytosol)

Genes: hpt, deoD, purB, aalo17_RS04615, rdgB, aalo17_RS04620, aalo17_RS02050, ade, pyk, aalo17_RS11160, guaA, nrdD, aalo17_RS03290, purF, aalo17_RS00150, aalo17_RS04125, gmk, purC, xpt, purH, purE, aalo17_RS05385, purD, aalo17_RS09720, aalo17_RS09725, purM, aalo17_RS03810, rsgA, aalo17_RS00145, purN